SRR9274689.asm1 (Gibbons-Lab/2021_microbiome_course_data): Lysine metabolism
Organism: an organism or community that the file does not name
10 reactions and 5 genes.
The model file names no subsystems; reactions are grouped by the subsystem or pathway that their identifiers have in BiGG, VMH, KEGG or MetaCyc, so a group may be only a fragment of its pathway.

1. L-aminoadipate-semialdehyde dehydrogenase (NADH), EC 1.2.1.31
   L 2 Aminoadipate 6 semialdehyde + H2O + NAD+ -> L 2 Aminoadipate + 2 H+ + NADH  (cytosol)
   Rhea 12308, 12309; KEGG R03102; MetaNetX MNXR95158

2. 2 aminoadipate transaminase, EC 2.6.1.39
   2 Oxoadipate + L-Glutamate <-> L 2 Aminoadipate + 2-Oxoglutarate  (cytosol)
   Genes: k141_268_14
   Rhea 12601, 12602; KEGG R01939; MetaNetX MNXR95160

3. 5-aminopentanoate:2-oxoglutarate aminotransferase, EC 2.6.1.48
   5-Aminopentanoate + 2-Oxoglutarate <-> L-Glutamate + 5-Oxopentanoate  (cytosol)
   Genes: k141_19_17
   Rhea 10212, 10213; KEGG R02274; MetaNetX MNXR95904

4. Glutarate-semialdehyde:NAD+ oxidoreductase, EC 1.2.1.20
   H2O + NAD+ + 5-Oxopentanoate <-> Glutarate + 2 H+ + NADH  (cytosol)
   Rhea 12064, 12065; KEGG R02401; MetaNetX MNXR102248

5. Glutaryl-CoA synthetase, EC 6.2.1.6
   ATP + CoA + Glutarate -> ADP + Glutaryl-CoA mitochondria + Phosphate  (cytosol)
   Genes: k141_9_131
   Rhea 14169, 14170; KEGG R02402; MetaNetX MNXR100212

6. Glutaryl CoAdihydrolipoamide S succinyltransferase, EC 2.3.1.61
   S-Glutaryldihydrolipoamide + CoA <-> Dihydrolipoamide + Glutaryl-CoA mitochondria  (cytosol)
   Genes: k141_258_3
   MetaNetX MNXR100213

7. Glutaryl-CoA dehydrogenase (citosol), EC 1.3.8.6, 1.3.99.7
   FAD + Glutaryl-CoA mitochondria + H+ -> Crotonoyl-CoA + CO2 + FADH2  (cytosol)
   Rhea 13389, 13390; KEGG R02487; MetaNetX MNXR100293

8. Lysine oxygenase, EC 1.13.12.2
   L-Lysine + O2 -> 5-Aminopentanamide + CO2 + H2O + H+  (cytosol)
   Rhea 14601, 14602; KEGG R00449; MetaNetX MNXR101258

9. 5 aminopentanamide amidohydrolase
   5-Aminopentanamide + H2O + H+ -> 5-Aminopentanoate + Ammonium  (cytosol)
   Genes: k141_164_10

10. 2 Oxoadipatelipoamde 2 oxidoreductase decarboxylating and acceptor succinylating, EC 1.2.4.2
   2 Oxoadipate + H+ + Lipoamide -> S-Glutaryldihydrolipoamide + CO2  (cytosol)
   Genes: k141_258_3
   MetaNetX MNXR102246

Genes: k141_268_14, k141_164_10, k141_19_17, k141_9_131, k141_258_3